Fatty acid synthesis in an organism or community that the file does not name
Subsystem of SRR9220469.asm1 (Gibbons-Lab/2021_microbiome_course_data), a genome-scale metabolic model of an organism or community that the file does not name. It holds 4 reactions and 1 gene.
The model file names no subsystems; reactions are grouped by the subsystem or pathway that their identifiers have in BiGG, VMH, KEGG or MetaCyc, so a group may be only a fragment of its pathway.

- Dodecanoyl-ACP (n-C12:0ACP) + 2 H+ + Malonyl-[acyl-carrier protein] + Nicotinamide adenine dinucleotide phosphate - reduced -> Acyl carrier protein + CO2 + H2O + Nicotinamide adenine dinucleotide phosphate + Cis-tetradec-7-enoyl-[acyl-carrier protein] (n-C14:1) in the cytosol. Fatty acid biosynthesis (n-C14:1), no gene assigned.
- Acetyl-CoA + 23 H+ + 8 Malonyl CoA + 16 Nicotinamide adenine dinucleotide phosphate - reduced -> 8 CO2 + 9 Coenzyme A + 7 H2O + 16 Nicotinamide adenine dinucleotide phosphate + Octadecanoate (n-C18:0) in the cytosol. B-ketoacyl synthetase (octadecanoate) (EC 2.3.1.41), encoded by k141_1_317.
- Acetyl-CoA + 22 H+ + 8 Malonyl CoA + 15 Nicotinamide adenine dinucleotide phosphate - reduced -> 8 CO2 + 9 Coenzyme A + 7 H2O + 15 Nicotinamide adenine dinucleotide phosphate + Octadecenoate (n-C18:1) in the cytosol. B-ketoacyl synthetase (n-C18:1), encoded by k141_1_317.
- Acetyl-CoA + 19 H+ + 7 Malonyl CoA + 13 Nicotinamide adenine dinucleotide phosphate - reduced -> 7 CO2 + 8 Coenzyme A + 6 H2O + Hexadecenoate (n-C16:1) + 13 Nicotinamide adenine dinucleotide phosphate in the cytosol. B-ketoacyl synthetase (n-C16:1), encoded by k141_1_317.